One subsystem of Pseudomonas fluorescens PfO-1 (ModelSEED/ProjectNotebooks), a genome-scale metabolic model of Pseudomonas fluorescens: 10 reactions and 12 genes.
The model file names no subsystems; reactions are grouped by the subsystem or pathway that their identifiers have in BiGG, VMH, KEGG or MetaCyc, so a group may be only a fragment of its pathway.

reaction | equation | compartment | EC | gene rule | PMID
rxn03012 | L-2-Amino-6-oxopimelate → tetrahydrodipicolinate + H2O + H+ | cytosol | 3.5.99.- | none (spontaneous) | -
2,3,4,5-Tetrahydrodipicolinate:NADP+ oxidoreductase | tetrahydrodipicolinate + NADP ⇌ NADPH + Dihydrodipicolinate + H+ | cytosol | 1.3.1.26 | peg_822 | -
Succinyl-CoA:2,3,4,5-tetrahydropyridine-2,6-dicarboxylate | tetrahydrodipicolinate + H2O + Succinyl-CoA ⇌ CoA + N-Succinyl-L-2-amino-6-oxopimelate | cytosol | 2.3.1.117 | peg_1150 | -
N-Succinyl-L-2,6-diaminoheptanedioate:2-ocoglytarate | N-Succinyl-L-2,6-diaminopimelate + 2-Oxoglutarate ⇌ L-Glutamate + N-Succinyl-L-2-amino-6-oxopimelate | cytosol | 2.6.1.17 | peg_1155 or peg_5030 | -
Acetyl-CoA:L-2,3,4,5-tetrahydrodipicolinate N2-acetyltransferase | tetrahydrodipicolinate + Acetyl-CoA + H2O ⇌ CoA + L-2-Acetamido-6-oxopimelate | cytosol | 2.3.1.89 | peg_2600 | -
N-Succinyl-LL-2,6-diaminoheptanedioate amidohydrolase | N-Succinyl-L-2,6-diaminopimelate + H2O ⇌ Succinate + LL-2,6-Diaminopimelate | cytosol | 3.5.1.18 | peg_1145 or peg_2713 | -
LL-2,6-Diaminoheptanedioate 2-epimerase | LL-2,6-Diaminopimelate ⇌ meso-2,6-Diaminopimelate | cytosol | 5.1.1.7 | peg_3455 or peg_5650 | -
meso-2,6-Diaminoheptanedioate carboxy-lyase | meso-2,6-Diaminopimelate + H+ → L-Lysine + CO2 | cytosol | 4.1.1.20 | peg_5649 | -
UDP-N-acetylmuramoyl-L-alanyl-D-glutamate:meso-2,6- | meso-2,6-Diaminopimelate + UDP-N-acetylmuramoyl-L-alanyl-D-glutamate + ATP → H+ + ADP + UDP-N-acetylmuramoyl-L-alanyl-D-gamma-glutamyl-meso-2-6-diaminopimelate + Phosphate | cytosol | 6.3.2.13 | peg_4326 | -
UDP-N-acetylmuramoyl-L-alanyl-D-glutamyl-meso-2,6- | Ala-Ala + ATP + UDP-N-acetylmuramoyl-L-alanyl-D-gamma-glutamyl-meso-2-6-diaminopimelate → UDP-N-acetylmuramoyl-L-alanyl-D-glutamyl-6-carboxy-L-lysyl-D-alanyl- D-alanine + H+ + ADP + Phosphate | cytosol | 6.3.2.10, 6.3.2.15 | peg_4325 | -

Genes: peg_5649, peg_822, peg_1150, peg_2600, peg_1155, peg_5030, peg_1145, peg_2713, peg_3455, peg_5650, peg_4325, peg_4326

Subsystem: Lysine biosynthesis